Pentose and glucuronate interconversions in Ligilactobacillus salivarius
Subsystem of Lactobacillus salivarius strain KLA005 (Tjmoutinho/Lactobacillus), a genome-scale metabolic model of Ligilactobacillus salivarius. It holds 7 reactions and 10 genes.
The model file names no subsystems; reactions are grouped by the subsystem or pathway that their identifiers have in BiGG, VMH, KEGG or MetaCyc, so a group may be only a fragment of its pathway.

- Xylose <=> D-Lyxulose in the cytosol. D-xylose aldose-ketose-isomerase (EC 5.3.1.5), encoded by 1624__SBML_DOTeSBML_DOT__peg_._597.
- UTP + Glucose-1-phosphate <=> PPi + UDP-glucose in the cytosol. UTP:alpha-D-glucose-1-phosphate uridylyltransferase (EC 2.7.7.9), encoded by 1624__SBML_DOTeSBML_DOT__peg_._111.
- ATP + L-Lyxulose <=> ADP + H+ + L-Xylulose 1-phosphate in the cytosol. ATP:L-xylulose 1-phosphotransferase (EC 2.7.1.5), encoded by 1624__SBML_DOTeSBML_DOT__peg_._2220.
- L-Xylulose 1-phosphate <=> Glycerone-phosphate + Glycolaldehyde in the cytosol. L-xylulose 1-phosphate glycolaldehyde-lyase (glycerone-phosphate-forming) (EC 4.1.2.19), encoded by 1624__SBML_DOTeSBML_DOT__peg_._1032 or 1624__SBML_DOTeSBML_DOT__peg_._1398.
- L-ribulose-5-phosphate <=> L-Xylulose 5-phosphate in the cytosol. L-ribulose-5-phosphate 3-epimerase (EC 5.-.-.-, 5.1.3.1, 5.1.3.22), encoded by 1624__SBML_DOTeSBML_DOT__peg_._1537 or 1624__SBML_DOTeSBML_DOT__peg_._397.
- NADP + L-Lyxitol <=> NADPH + H+ + L-Arabinose in the cytosol. L-Arabitol:NADP+ 1-oxidoreductase (EC 1.1.1.21), encoded by 1624__SBML_DOTeSBML_DOT__peg_._2191 or 1624__SBML_DOTeSBML_DOT__peg_._484.
- L-Arabinose <=> L-Ribulose in the cytosol. L-Arabinose aldose-ketose-isomerase (EC 5.3.1.4), encoded by 1624__SBML_DOTeSBML_DOT__peg_._587.